KBase model GCF_000973545.1: Glycerophospholipid metabolism
Organism: Blochmannia endosymbiont of Camponotus (Colobopsis) obliquus
51 reactions and 9 genes.
The model file names no subsystems; reactions are grouped by the subsystem or pathway that their identifiers have in BiGG, VMH, KEGG or MetaCyc, so a group may be only a fragment of its pathway.

1. sn-Glycerol-3-phosphate:NADP+ 2-oxidoreductase (rxn00612_c0), EC 1.1.1.94
   NADP + Glycerol-3-phosphate <-> NADPH + H+ + Glycerone-phosphate  (cytosol)
   Genes: BOBLI757_RS03045

2. sn-Glycerol-3-phosphate:NAD+ 2-oxidoreductase (rxn00611_c0), EC 1.1.1.8, 1.1.1.94
   NAD + Glycerol-3-phosphate <-> NADH + H+ + Glycerone-phosphate  (cytosol)
   Genes: BOBLI757_RS03045

3. glycerol-3-phosphate acyltransferase (C18:0) (rxn08551_c0), EC 2.3.1.15
   H+ + Glycerol-3-phosphate + Octadecanoyl-ACP -> ACP + 1-octadecanoyl-sn-glycerol 3-phosphate  (cytosol)
   Genes: BOBLI757_RS02050 and BOBLI757_RS00295

4. 1-octadecanoyl-sn-glycerol 3-phosphate O-acyltransferase (n-C18:0) (rxn08088_c0), EC 2.3.1.51
   2 H+ + Octadecanoyl-ACP + 1-octadecanoyl-sn-glycerol 3-phosphate -> ACP + 1,2-dioctadecanoyl-sn-glycerol 3-phosphate  (cytosol)
   Genes: BOBLI757_RS00320

5. CDP-diacylglycerol synthetase (n-C18:0) (rxn08311_c0), EC 2.7.7.41
   CTP + 1,2-dioctadecanoyl-sn-glycerol 3-phosphate <-> PPi + H+ + CDP-1,2-dioctadecanoylglycerol  (cytosol)
   Genes: BOBLI757_RS01400

6. Phosphatidylserine syntase (n-C18:0) (rxn09210_c0), EC 2.7.8.8
   L-Serine + CDP-1,2-dioctadecanoylglycerol -> CMP + 2 H+ + phosphatidylserine dioctadecanoyl  (cytosol)
   Genes: BOBLI757_RS02775

7. Phosphatidylserine decarboxylase (n-C18:0) (rxn09202_c0), EC 4.1.1.65
   2 H+ + phosphatidylserine dioctadecanoyl <-> CO2 + phosphatidylethanolamine dioctadecanoyl  (cytosol)
   Genes: BOBLI757_RS00360

8. Phosphatidylglycerol synthase (n-C18:0) (rxn09113_c0), EC 2.7.8.5
   Glycerol-3-phosphate + CDP-1,2-dioctadecanoylglycerol <-> CMP + Phosphatidylglycerophosphate dioctadecanoyl  (cytosol)
   Genes: BOBLI757_RS02085

9. phosphatidylglycerol phosphate phosphatase (n-C18:0) (rxn09106_c0), EC 3.1.3.27
   H2O + Phosphatidylglycerophosphate dioctadecanoyl -> Phosphate + H+ + Phosphatidylglycerol dioctadecanoyl  (cytosol)
   Genes: BOBLI757_RS01185

10. glycerol-3-phosphate acyltransferase (C12:0) (rxn08546_c0), EC 2.3.1.15
   Glycerol-3-phosphate + Dodecanoyl-ACP -> ACP + 1-dodecanoyl-sn-glycerol 3-phosphate  (cytosol)
   Genes: BOBLI757_RS02050 and BOBLI757_RS00295

11. 1-tetradecanoyl-sn-glycerol 3-phosphate O-acyltransferase (n-C12:0) (rxn08083_c0), EC 2.3.1.51
   H+ + Dodecanoyl-ACP + 1-dodecanoyl-sn-glycerol 3-phosphate -> ACP + 1,2-didodecanoyl-sn-glycerol 3-phosphate  (cytosol)
   Genes: BOBLI757_RS00320

12. CDP-diacylglycerol synthetase (n-C12:0) (rxn08306_c0), EC 2.7.7.41
   CTP + 1,2-didodecanoyl-sn-glycerol 3-phosphate <-> PPi + H+ + CDP-1,2-didodecanoylglycerol  (cytosol)
   Genes: BOBLI757_RS01400

13. Phosphatidylserine syntase (n-C12:0) (rxn09205_c0), EC 2.7.8.8
   L-Serine + CDP-1,2-didodecanoylglycerol -> CMP + 2 H+ + phosphatidylserine didodecanoyl  (cytosol)
   Genes: BOBLI757_RS02775

14. Phosphatidylserine decarboxylase (n-C12:0) (rxn09197_c0), EC 4.1.1.65
   2 H+ + phosphatidylserine didodecanoyl <-> CO2 + phosphatidylethanolamine didodecanoyl  (cytosol)
   Genes: BOBLI757_RS00360

15. Phosphatidylglycerol synthase (n-C12:0) (rxn09108_c0), EC 2.7.8.5
   Glycerol-3-phosphate + CDP-1,2-didodecanoylglycerol <-> CMP + Phosphatidylglycerophosphate didodecanoyl  (cytosol)
   Genes: BOBLI757_RS02085

16. phosphatidylglycerol phosphate phosphatase (n-C14:0) (rxn09101_c0), EC 3.1.3.27
   H2O + Phosphatidylglycerophosphate didodecanoyl -> Phosphate + H+ + Phosphatidylglycerol didodecanoyl  (cytosol)
   Genes: BOBLI757_RS01185

17. glycerol-3-phosphate acyltransferase (C14:0) (rxn08547_c0), EC 2.3.1.15
   Glycerol-3-phosphate + Myristoyl-ACP -> ACP + 1-tetradecanoyl-sn-glycerol 3-phosphate  (cytosol)
   Genes: BOBLI757_RS02050 and BOBLI757_RS00295

18. 1-tetradecanoyl-sn-glycerol 3-phosphate O-acyltransferase (n-C14:0) (rxn08084_c0), EC 2.3.1.51
   H+ + Myristoyl-ACP + 1-tetradecanoyl-sn-glycerol 3-phosphate -> ACP + 1,2-ditetradecanoyl-sn-glycerol 3-phosphate  (cytosol)
   Genes: BOBLI757_RS00320

19. CDP-diacylglycerol synthetase (n-C14:0) (rxn08307_c0), EC 2.7.7.41
   CTP + 1,2-ditetradecanoyl-sn-glycerol 3-phosphate <-> PPi + H+ + CDP-1,2-ditetradecanoylglycerol  (cytosol)
   Genes: BOBLI757_RS01400

20. Phosphatidylserine syntase (n-C14:0) (rxn09206_c0), EC 2.7.8.8
   L-Serine + CDP-1,2-ditetradecanoylglycerol -> CMP + 2 H+ + phosphatidylserine ditetradecanoyl  (cytosol)
   Genes: BOBLI757_RS02775

21. Phosphatidylserine decarboxylase (n-C14:0) (rxn09198_c0), EC 4.1.1.65
   2 H+ + phosphatidylserine ditetradecanoyl <-> CO2 + phosphatidylethanolamine ditetradecanoyl  (cytosol)
   Genes: BOBLI757_RS00360

22. Phosphatidylglycerol synthase (n-C14:0) (rxn09109_c0), EC 2.7.8.5
   Glycerol-3-phosphate + CDP-1,2-ditetradecanoylglycerol <-> CMP + Phosphatidylglycerophosphate ditetradecanoyl  (cytosol)
   Genes: BOBLI757_RS02085

23. phosphatidylglycerol phosphate phosphatase (n-C14:0) (rxn09102_c0), EC 3.1.3.27
   H2O + Phosphatidylglycerophosphate ditetradecanoyl -> Phosphate + H+ + Phosphatidylglycerol ditetradecanoyl  (cytosol)
   Genes: BOBLI757_RS01185

24. glycerol-3-phosphate acyltransferase (C18:1) (rxn08552_c0), EC 2.3.1.15
   2 H+ + Glycerol-3-phosphate + Octadecenoyl-ACP -> ACP + 1-octadec-11-enoyl-sn-glycerol 3-phosphate  (cytosol)
   Genes: BOBLI757_RS02050 and BOBLI757_RS00295

25. 1-octadec-7-enoyl-sn-glycerol 3-phosphate O-acyltransferase (n-C18:1) (rxn08089_c0), EC 2.3.1.51
   H+ + Octadecenoyl-ACP + 1-octadec-11-enoyl-sn-glycerol 3-phosphate -> ACP + 1,2-dioctadec-11-enoyl-sn-glycerol 3-phosphate  (cytosol)
   Genes: BOBLI757_RS00320

26. CDP-diacylglycerol synthetase (n-C18:1) (rxn08312_c0), EC 2.7.7.41
   CTP + 1,2-dioctadec-11-enoyl-sn-glycerol 3-phosphate <-> PPi + H+ + CDP-1,2-dioctadec-11-enoylglycerol  (cytosol)
   Genes: BOBLI757_RS01400

27. Phosphatidylglycerol synthase (n-C18:1) (rxn09114_c0), EC 2.7.8.5
   Glycerol-3-phosphate + CDP-1,2-dioctadec-11-enoylglycerol <-> CMP + Phosphatidylglycerophosphate dioctadec-11-enoyl  (cytosol)
   Genes: BOBLI757_RS02085

28. phosphatidylglycerol phosphate phosphatase (n-C18:1) (rxn09107_c0), EC 3.1.3.27
   H2O + Phosphatidylglycerophosphate dioctadec-11-enoyl -> Phosphate + H+ + Phosphatidylglycerol dioctadec-11-enoyl  (cytosol)
   Genes: BOBLI757_RS01185

29. Phosphatidylserine syntase (n-C18:1) (rxn09211_c0), EC 2.7.8.8
   L-Serine + CDP-1,2-dioctadec-11-enoylglycerol -> CMP + 2 H+ + phosphatidylserine dioctadec-11-enoyl  (cytosol)
   Genes: BOBLI757_RS02775

30. Phosphatidylserine decarboxylase (n-C18:1) (rxn09203_c0), EC 4.1.1.65
   2 H+ + phosphatidylserine dioctadec-11-enoyl <-> CO2 + phosphatidylethanolamine dioctadec-11-enoyl  (cytosol)
   Genes: BOBLI757_RS00360

31. glycerol-3-phosphate acyltransferase (C14:1) (rxn08548_c0), EC 2.3.1.15
   2 H+ + Glycerol-3-phosphate + Tetradecenoyl-ACP -> ACP + 1-tetradec-7-enoyl-sn-glycerol 3-phosphate  (cytosol)
   Genes: BOBLI757_RS02050 and BOBLI757_RS00295

32. 1-tetradec-7-enoyl-sn-glycerol 3-phosphate O-acyltransferase (n-C14:1) (rxn08085_c0), EC 2.3.1.51
   H+ + Tetradecenoyl-ACP + 1-tetradec-7-enoyl-sn-glycerol 3-phosphate -> ACP + 1,2-ditetradec-7-enoyl-sn-glycerol 3-phosphate  (cytosol)
   Genes: BOBLI757_RS00320

33. CDP-diacylglycerol synthetase (n-C14:1) (rxn08308_c0), EC 2.7.7.41
   CTP + 1,2-ditetradec-7-enoyl-sn-glycerol 3-phosphate <-> PPi + H+ + CDP-1,2-ditetradec-7-enoylglycerol  (cytosol)
   Genes: BOBLI757_RS01400

34. Phosphatidylglycerol synthase (n-C14:1) (rxn09110_c0), EC 2.7.8.5
   Glycerol-3-phosphate + CDP-1,2-ditetradec-7-enoylglycerol <-> CMP + Phosphatidylglycerophosphate ditetradec-7-enoyl  (cytosol)
   Genes: BOBLI757_RS02085

35. phosphatidylglycerol phosphate phosphatase (n-C14:1) (rxn09103_c0), EC 3.1.3.27
   H2O + Phosphatidylglycerophosphate ditetradec-7-enoyl -> Phosphate + H+ + Phosphatidylglycerol ditetradec-7-enoyl  (cytosol)
   Genes: BOBLI757_RS01185

36. Phosphatidylserine syntase (n-C14:1) (rxn09207_c0), EC 2.7.8.8
   L-Serine + CDP-1,2-ditetradec-7-enoylglycerol -> CMP + 2 H+ + phosphatidylserine ditetradec-7-enoyl  (cytosol)
   Genes: BOBLI757_RS02775

37. Phosphatidylserine decarboxylase (n-C14:1) (rxn09199_c0), EC 4.1.1.65
   2 H+ + phosphatidylserine ditetradec-7-enoyl <-> CO2 + phosphatidylethanolamine ditetradec-7-enoyl  (cytosol)
   Genes: BOBLI757_RS00360

38. glycerol-3-phosphate acyltransferase (C16:1) (rxn08550_c0), EC 2.3.1.15
   2 H+ + Glycerol-3-phosphate + Hexadecenoyl-ACP -> ACP + 1-hexadec-9-enoyl-sn-glycerol 3-phosphate  (cytosol)
   Genes: BOBLI757_RS02050 and BOBLI757_RS00295

39. 1-hexadec-7-enoyl-sn-glycerol 3-phosphate O-acyltransferase (n-C16:1) (rxn08087_c0), EC 2.3.1.51
   H+ + Hexadecenoyl-ACP + 1-hexadec-9-enoyl-sn-glycerol 3-phosphate -> ACP + 1,2-dihexadec-9-enoyl-sn-glycerol 3-phosphate  (cytosol)
   Genes: BOBLI757_RS00320

40. CDP-diacylglycerol synthetase (n-C16:1) (rxn08310_c0), EC 2.7.7.41
   CTP + 1,2-dihexadec-9-enoyl-sn-glycerol 3-phosphate <-> PPi + H+ + CDP-1,2-dihexadec-9-enoylglycerol  (cytosol)
   Genes: BOBLI757_RS01400

41. Phosphatidylserine syntase (n-C16:1) (rxn09209_c0), EC 2.7.8.8
   L-Serine + CDP-1,2-dihexadec-9-enoylglycerol -> CMP + 2 H+ + phosphatidylserine dihexadec-9-enoyl  (cytosol)
   Genes: BOBLI757_RS02775

42. Phosphatidylserine decarboxylase (n-C16:1) (rxn09201_c0), EC 4.1.1.65
   2 H+ + phosphatidylserine dihexadec-9-enoyl <-> CO2 + phosphatidylethanolamine dihexadec-9enoyl  (cytosol)
   Genes: BOBLI757_RS00360

43. Phosphatidylglycerol synthase (n-C16:1) (rxn09112_c0), EC 2.7.8.5
   Glycerol-3-phosphate + CDP-1,2-dihexadec-9-enoylglycerol <-> CMP + Phosphatidylglycerophosphate dihexadec-9-enoyl  (cytosol)
   Genes: BOBLI757_RS02085

44. phosphatidylglycerol phosphate phosphatase (n-C16:1) (rxn09105_c0), EC 3.1.3.27
   H2O + Phosphatidylglycerophosphate dihexadec-9-enoyl -> Phosphate + H+ + Phosphatidylglycerol dihexadec-9-enoyl  (cytosol)
   Genes: BOBLI757_RS01185

45. glycerol-3-phosphate acyltransferase (C16:0) (rxn08549_c0), EC 2.3.1.15
   2 H+ + Glycerol-3-phosphate + Palmitoyl-ACP -> ACP + 1-hexadecanoyl-sn-glycerol 3-phosphate  (cytosol)
   Genes: BOBLI757_RS02050 and BOBLI757_RS00295

46. 1-hexadecanoyl-sn-glycerol 3-phosphate O-acyltransferase (n-C16:0) (rxn08086_c0), EC 2.3.1.51
   H+ + Palmitoyl-ACP + 1-hexadecanoyl-sn-glycerol 3-phosphate -> ACP + 1,2-dihexadecanoyl-sn-glycerol 3-phosphate  (cytosol)
   Genes: BOBLI757_RS00320

47. CDP-diacylglycerol synthetase (n-C16:0) (rxn08309_c0), EC 2.7.7.41
   CTP + 1,2-dihexadecanoyl-sn-glycerol 3-phosphate <-> PPi + H+ + CDP-1,2-dihexadecanoylglycerol  (cytosol)
   Genes: BOBLI757_RS01400

48. Phosphatidylglycerol synthase (n-C16:0) (rxn09111_c0), EC 2.7.8.5
   Glycerol-3-phosphate + CDP-1,2-dihexadecanoylglycerol <-> CMP + Phosphatidylglycerophosphate dihexadecanoyl  (cytosol)
   Genes: BOBLI757_RS02085

49. phosphatidylglycerol phosphate phosphatase (n-C16:0) (rxn09104_c0), EC 3.1.3.27
   H2O + Phosphatidylglycerophosphate dihexadecanoyl -> Phosphate + H+ + Phosphatidylglycerol dihexadecanoyl  (cytosol)
   Genes: BOBLI757_RS01185

50. Phosphatidylserine syntase (n-C16:0) (rxn09208_c0), EC 2.7.8.8
   L-Serine + CDP-1,2-dihexadecanoylglycerol -> CMP + 2 H+ + phosphatidylserine dihexadecanoyl  (cytosol)
   Genes: BOBLI757_RS02775

51. Phosphatidylserine decarboxylase (n-C16:0) (rxn09200_c0), EC 4.1.1.65
   2 H+ + phosphatidylserine dihexadecanoyl <-> CO2 + phosphatidylethanolamine dihexadecanoyl  (cytosol)
   Genes: BOBLI757_RS00360

Genes: BOBLI757_RS00320, BOBLI757_RS01400, BOBLI757_RS02775, BOBLI757_RS00360, BOBLI757_RS01185, BOBLI757_RS03045, BOBLI757_RS02050, BOBLI757_RS00295, BOBLI757_RS02085